One subsystem of rBioNetDB (TheMEMOLab/SalmonMicrobialGenomeAtlas_SMGA), a genome-scale metabolic model of an organism or community that the file does not name: 824 reactions (part 4 of 4).
The model file names no subsystems; reactions are grouped by the subsystem or pathway that their identifiers have in BiGG, VMH, KEGG or MetaCyc, so a group may be only a fragment of its pathway.

reaction | equation | compartment | EC | gene rule | PMID
VLDL_HSSEC | vldl_hs [cytosol] -> vldl_hs [extracellular space] | several | - | - | -
WHARACHDtd | W-hydroxyl arachidonic acid [cytosol] <-> W-hydroxyl arachidonic acid [extracellular space] | several | - | - | -
Xanthine transport in via proton symport | H+ [extracellular space] + Xanthine [extracellular space] -> H+ [cytosol] + Xanthine [cytosol] | several | - | - | -
XANtr | Xanthine [extracellular space] <-> Xanthine [cytosol] | several | - | - | -
XOL24OH24G3Sabc | H2O [cytosol] + ATP C10H12N5O13P3 [cytosol] + xol24oh24g3s [cytosol] -> H+ [cytosol] + ADP C10H12N5O10P2 [cytosol] + Phosphate [cytosol] + xol24oh24g3s [extracellular space] | several | - | - | -
XOL24OH24Gte | H2O [cytosol] + ATP C10H12N5O13P3 [cytosol] + xol24oh24g [cytosol] -> H+ [cytosol] + ADP C10H12N5O10P2 [cytosol] + Phosphate [cytosol] + xol24oh24g [extracellular space] | several | - | - | -
XOL24OHter | 24-Hydroxycholesterol [cytosol] <-> 24-Hydroxycholesterol [extracellular space] | several | - | - | -
XOL27OHter | 27-Hydroxycholesterol [cytosol] <-> 27-Hydroxycholesterol [extracellular space] | several | - | - | -
XOLEST181_HSte | 1-Vaccenoyl-Cholesterol, Cholesterol-Ester (18:1, Delta 11) [extracellular space] <-> 1-Vaccenoyl-Cholesterol, Cholesterol-Ester (18:1, Delta 11) [cytosol] | several | - | - | -
XOLEST204_HSte | Cholesteryl Arachidonate, Cholesterol-Ester (20:4, Delta 5,8,11,14) [extracellular space] <-> Cholesteryl Arachidonate, Cholesterol-Ester (20:4, Delta 5,8,11,14) [cytosol] | several | - | - | -
XOLEST2HSTDle | Cholesterol ester (from FULLR2) [cytosol] -> Cholesterol ester (from FULLR2) [extracellular space] | several | - | - | -
D-xylose transport via ABC system | H2O [cytosol] + ATP C10H12N5O13P3 [cytosol] + D-Xylose [extracellular space] -> H+ [cytosol] + ADP C10H12N5O10P2 [cytosol] + Phosphate [cytosol] + D-Xylose [cytosol] | several | - | - | -
D-xylose transport in via proton symport | H+ [extracellular space] + D-Xylose [extracellular space] -> H+ [cytosol] + D-Xylose [cytosol] | several | - | - | -
2HXIC_Lt1e | L 2 hydroxyisocaproate [extracellular space] -> L 2 hydroxyisocaproate [cytosol] | several | - | - | -
2HXIC_Lt2e | L 2 hydroxyisocaproate [cytosol] -> L 2 hydroxyisocaproate [extracellular space] | several | - | - | -
2hxict6 | H+ [cytosol] + L 2 hydroxyisocaproate [cytosol] <-> H+ [extracellular space] + L 2 hydroxyisocaproate [extracellular space] | several | - | - | -
L 2 hydroxycaproate transport | H+ [cytosol] + L 2 hydroxyisocaproate [cytosol] -> H+ [extracellular space] + L 2 hydroxyisocaproate [extracellular space] | several | - | - | -
3HCINNMsec | 3-hydroxycinnamic acid [cytosol] -> 3-hydroxycinnamic acid [extracellular space] | several | - | - | -
3HCINNMt2r | H+ [extracellular space] + 3-hydroxycinnamic acid [extracellular space] <-> H+ [cytosol] + 3-hydroxycinnamic acid [cytosol] | several | - | - | -
3HCINNMup | 3-hydroxycinnamic acid [extracellular space] -> 3-hydroxycinnamic acid [cytosol] | several | - | - | -
3HPPAsec | 3hppa [cytosol] -> 3hppa [extracellular space] | several | - | - | -
3HPPAup | 3hppa [extracellular space] -> 3hppa [cytosol] | several | - | - | -
ACGALr | 2 H+ [extracellular space] + N-Acetyl-D-galactosamine [extracellular space] <-> 2 H+ [cytosol] + N-Acetyl-D-galactosamine [cytosol] | several | - | - | -
ACGALt | N-Acetyl-D-galactosamine [cytosol] -> N-Acetyl-D-galactosamine [extracellular space] | several | - | - | -
ACGLUt | N-Acetyl-L-glutamate [cytosol] -> N-Acetyl-L-glutamate [extracellular space] | several | - | - | -
NACLGLUt2 | 2 H+ [extracellular space] + N-Acetyl-L-glutamate [extracellular space] <-> 2 H+ [cytosol] + N-Acetyl-L-glutamate [cytosol] | several | - | - | -
ACGLUt2 | H+ [cytosol] + N-Acetyl-L-glutamate [cytosol] -> H+ [extracellular space] + N-Acetyl-L-glutamate [extracellular space] | several | - | - | -
Acetoin transport via ABC system | H2O [cytosol] + ATP C10H12N5O13P3 [cytosol] + actn_R [cytosol] -> H+ [cytosol] + ADP C10H12N5O10P2 [cytosol] + Phosphate [cytosol] + actn_R [extracellular space] | several | - | - | -
R acetoin diffusion | actn_R [extracellular space] <-> actn_R [cytosol] | several | - | - | -
ADCHACabc | H2O [cytosol] + ATP C10H12N5O13P3 [cytosol] + adchac [cytosol] -> H+ [cytosol] + ADP C10H12N5O10P2 [cytosol] + Phosphate [cytosol] + adchac [extracellular space] | several | - | - | -
ADCHACt | Bicarbonate [cytosol] + adchac [extracellular space] <-> Bicarbonate [extracellular space] + adchac [cytosol] | several | - | - | -
ALCHACt | Bicarbonate [cytosol] + alchac [extracellular space] <-> Bicarbonate [extracellular space] + alchac [cytosol] | several | - | - | -
ALCHACabc | H2O [cytosol] + ATP C10H12N5O13P3 [cytosol] + alchac [cytosol] -> H+ [cytosol] + ADP C10H12N5O10P2 [cytosol] + Phosphate [cytosol] + alchac [extracellular space] | several | - | - | -
ALCHACt2 | 2 Sodium [extracellular space] + alchac [extracellular space] -> 2 Sodium [cytosol] + alchac [cytosol] | several | - | - | -
CDCA3St | Bicarbonate [cytosol] + cdca3s [extracellular space] <-> Bicarbonate [extracellular space] + cdca3s [cytosol] | several | - | - | -
CDCA3Sabc | H2O [cytosol] + ATP C10H12N5O13P3 [cytosol] + cdca3s [cytosol] -> H+ [cytosol] + ADP C10H12N5O10P2 [cytosol] + Phosphate [cytosol] + cdca3s [extracellular space] | several | - | - | -
Bicarbonate transport via ABC | H2O [cytosol] + ATP C10H12N5O13P3 [cytosol] + Bicarbonate [extracellular space] -> H+ [cytosol] + ADP C10H12N5O10P2 [cytosol] + Phosphate [cytosol] + Bicarbonate [cytosol] | several | - | - | -
HCO3T | Bicarbonate [cytosol] + Sodium [cytosol] <-> Bicarbonate [extracellular space] + Sodium [extracellular space] | several | - | - | -
r1538 | Bicarbonate [extracellular space] + 2 Sodium [extracellular space] -> Bicarbonate [cytosol] + 2 Sodium [cytosol] | several | - | - | -
XOL24OH3St | Bicarbonate [cytosol] + xol24oh3s [extracellular space] <-> Bicarbonate [extracellular space] + xol24oh3s [cytosol] | several | - | - | -
XOL24OH3Sabc | H2O [cytosol] + ATP C10H12N5O13P3 [cytosol] + xol24oh3s [cytosol] -> H+ [cytosol] + ADP C10H12N5O10P2 [cytosol] + Phosphate [cytosol] + xol24oh3s [extracellular space] | several | - | - | -
ADCHACt2 | 2 Sodium [extracellular space] + adchac [extracellular space] -> 2 Sodium [cytosol] + adchac [cytosol] | several | - | - | -
MNXR81564 | H2O [cytosol] + ATP C10H12N5O13P3 [cytosol] + Adenosylcobalamin [extracellular space] -> H+ [cytosol] + ADP C10H12N5O10P2 [cytosol] + Phosphate [cytosol] + Adenosylcobalamin [cytosol] | several | - | - | -
Release of B12 by simple diffusion | Adenosylcobalamin [cytosol] -> Adenosylcobalamin [extracellular space] | several | - | - | -
AKGt2 | H+ [extracellular space] + 2-Oxoglutarate [extracellular space] -> H+ [cytosol] + 2-Oxoglutarate [cytosol] | several | - | - | -
AKGte | 2-Oxoglutarate [extracellular space] <-> 2-Oxoglutarate [cytosol] | several | - | - | -
INDSt | 2-Oxoglutarate [cytosol] + inds [extracellular space] -> 2-Oxoglutarate [extracellular space] + inds [cytosol] | several | - | - | -
ALA-DTDe | D-Alanine [cytosol] -> D-Alanine [extracellular space] | several | - | - | -
DALAt2 | H+ [extracellular space] + D-Alanine [extracellular space] -> H+ [cytosol] + D-Alanine [cytosol] | several | - | - | -
D-alanine transport via proton symport | H+ [extracellular space] + D-Alanine [extracellular space] <-> H+ [cytosol] + D-Alanine [cytosol] | several | - | - | -
DALAt4r | Sodium [extracellular space] + D-Alanine [extracellular space] <-> Sodium [cytosol] + D-Alanine [cytosol] | several | - | - | -
DALAt4 | Sodium [extracellular space] + D-Alanine [extracellular space] -> Sodium [cytosol] + D-Alanine [cytosol] | several | - | - | -
L-alanine transport via ABC system | H2O [cytosol] + ATP C10H12N5O13P3 [cytosol] + L-Alanine [extracellular space] -> H+ [cytosol] + ADP C10H12N5O10P2 [cytosol] + Phosphate [cytosol] + L-Alanine [cytosol] | several | - | - | -
ALAte | L-Alanine [cytosol] -> L-Alanine [extracellular space] | several | - | - | -
ALAILELAT2tc | L-Alanine [extracellular space] + L-Isoleucine [cytosol] -> L-Alanine [cytosol] + L-Isoleucine [extracellular space] | several | - | - | -
r2025 | L-Alanine [cytosol] + HC00079 [extracellular space] -> L-Alanine [extracellular space] + HC00079 [cytosol] | several | - | - | -
ALAPHELAT2tc | L-Phenylalanine [cytosol] + L-Alanine [extracellular space] -> L-Alanine [cytosol] + L-Phenylalanine [extracellular space] | several | - | - | -
L phenylalanine reversible transport via proton symport | H+ [extracellular space] + L-Phenylalanine [extracellular space] <-> H+ [cytosol] + L-Phenylalanine [cytosol] | several | - | - | -
GLNPHELAT2tc | L-Phenylalanine [cytosol] + L-Glutamine [extracellular space] -> L-Phenylalanine [extracellular space] + L-Glutamine [cytosol] | several | - | - | -
GLNte | L-Glutamine [cytosol] -> L-Glutamine [extracellular space] | several | - | - | -
L-glutamine transport via ABC system | H2O [cytosol] + ATP C10H12N5O13P3 [cytosol] + L-Glutamine [extracellular space] -> H+ [cytosol] + ADP C10H12N5O10P2 [cytosol] + Phosphate [cytosol] + L-Glutamine [cytosol] | several | 3.6.3.21 | - | -
r2525 | L-Glutamine [extracellular space] <-> L-Glutamine [cytosol] | several | - | - | -
GLNILELAT2tc | L-Glutamine [extracellular space] + L-Isoleucine [cytosol] -> L-Glutamine [cytosol] + L-Isoleucine [extracellular space] | several | - | - | -
L-isoleucine transport via ABC system | H2O [cytosol] + ATP C10H12N5O13P3 [cytosol] + L-Isoleucine [extracellular space] -> H+ [cytosol] + ADP C10H12N5O10P2 [cytosol] + Phosphate [cytosol] + L-Isoleucine [cytosol] | several | - | - | -
ASNILELAT2tc | L-Asparagine [extracellular space] + L-Isoleucine [cytosol] -> L-Asparagine [cytosol] + L-Isoleucine [extracellular space] | several | - | - | -
L asparagine reversible transport via proton symport | H+ [extracellular space] + L-Asparagine [extracellular space] <-> H+ [cytosol] + L-Asparagine [cytosol] | several | - | - | -
ASNte | L-Asparagine [cytosol] -> L-Asparagine [extracellular space] | several | - | - | -
ASNt2 | H+ [extracellular space] + L-Asparagine [extracellular space] -> H+ [cytosol] + L-Asparagine [cytosol] | several | - | - | -
r1622 | L-Phenylalanine [extracellular space] + L-Asparagine [cytosol] <-> L-Phenylalanine [cytosol] + L-Asparagine [extracellular space] | several | - | - | -
METPHELAT2tc | L-Phenylalanine [cytosol] + L-Methionine [extracellular space] -> L-Methionine [cytosol] + L-Phenylalanine [extracellular space] | several | - | - | -
METt3r | H+ [extracellular space] + L-Methionine [cytosol] <-> H+ [cytosol] + L-Methionine [extracellular space] | several | - | - | -
L-methionine transport via ABC system | H2O [cytosol] + ATP C10H12N5O13P3 [cytosol] + L-Methionine [extracellular space] -> H+ [cytosol] + ADP C10H12N5O10P2 [cytosol] + Phosphate [cytosol] + L-Methionine [cytosol] | several | - | - | -
METte | L-Methionine [cytosol] -> L-Methionine [extracellular space] | several | - | - | -
METILELAT2tc | L-Isoleucine [cytosol] + L-Methionine [extracellular space] -> L-Methionine [cytosol] + L-Isoleucine [extracellular space] | several | - | - | -
L isoleucine reversible transport via proton symport | H+ [extracellular space] + L-Isoleucine [extracellular space] <-> H+ [cytosol] + L-Isoleucine [cytosol] | several | - | - | -
CYSILELAT2tc | L-Cysteine [extracellular space] + L-Isoleucine [cytosol] -> L-Cysteine [cytosol] + L-Isoleucine [extracellular space] | several | - | - | -
CYSGLYexR | L-Cysteine [cytosol] + Glycine [extracellular space] <-> Glycine [cytosol] + L-Cysteine [extracellular space] | several | - | - | -
L-cysteine transport via ABC system | H2O [cytosol] + ATP C10H12N5O13P3 [cytosol] + L-Cysteine [extracellular space] -> H+ [cytosol] + ADP C10H12N5O10P2 [cytosol] + Phosphate [cytosol] + L-Cysteine [cytosol] | several | 3.6.3.21 | - | -
CYSte | L-Cysteine [cytosol] -> L-Cysteine [extracellular space] | several | - | - | -
CYSt2 | H+ [extracellular space] + L-Cysteine [extracellular space] -> H+ [cytosol] + L-Cysteine [cytosol] | several | - | - | -
r1619 | L-Phenylalanine [extracellular space] + L-Cysteine [cytosol] <-> L-Phenylalanine [cytosol] + L-Cysteine [extracellular space] | several | - | - | -
PHEte | L-Phenylalanine [cytosol] -> L-Phenylalanine [extracellular space] | several | - | - | -
r1618 | L-Tyrosine [cytosol] + L-Phenylalanine [extracellular space] <-> L-Phenylalanine [cytosol] + L-Tyrosine [extracellular space] | several | - | - | -
r1624 | L-Phenylalanine [extracellular space] + L-Threonine [cytosol] <-> L-Phenylalanine [cytosol] + L-Threonine [extracellular space] | several | - | - | -
SERPHELAT2tc | L-Phenylalanine [cytosol] + L-Serine [extracellular space] -> L-Phenylalanine [extracellular space] + L-Serine [cytosol] | several | - | - | -
L serine reversible transport via proton symport | H+ [extracellular space] + L-Serine [extracellular space] <-> H+ [cytosol] + L-Serine [cytosol] | several | - | - | -
SERte | L-Serine [cytosol] -> L-Serine [extracellular space] | several | - | - | -
SERILELAT2tc | L-Isoleucine [cytosol] + L-Serine [extracellular space] -> L-Serine [cytosol] + L-Isoleucine [extracellular space] | several | - | - | -
r1647 | L-Leucine [extracellular space] + L-Isoleucine [cytosol] <-> L-Leucine [cytosol] + L-Isoleucine [extracellular space] | several | - | - | -
L leucine reversible transport via proton symport | H+ [extracellular space] + L-Leucine [extracellular space] <-> H+ [cytosol] + L-Leucine [cytosol] | several | - | - | -
LEUte | L-Leucine [cytosol] -> L-Leucine [extracellular space] | several | - | - | -
L-leucine transport via ABC system | H2O [cytosol] + ATP C10H12N5O13P3 [cytosol] + L-Leucine [extracellular space] -> H+ [cytosol] + ADP C10H12N5O10P2 [cytosol] + Phosphate [cytosol] + L-Leucine [cytosol] | several | - | - | -
r1644 | L-Leucine [extracellular space] + L-Valine [cytosol] <-> L-Leucine [cytosol] + L-Valine [extracellular space] | several | - | - | -
r2033 | L-Leucine [cytosol] + HC00079 [extracellular space] -> L-Leucine [extracellular space] + HC00079 [cytosol] | several | - | - | -
LEUt2 | H+ [extracellular space] + L-Leucine [extracellular space] -> H+ [cytosol] + L-Leucine [cytosol] | several | - | - | -
L-valine transport via ABC system | H2O [cytosol] + ATP C10H12N5O13P3 [cytosol] + L-Valine [extracellular space] -> H+ [cytosol] + ADP C10H12N5O10P2 [cytosol] + Phosphate [cytosol] + L-Valine [cytosol] | several | - | - | -
L valine reversible transport via proton symport | H+ [extracellular space] + L-Valine [extracellular space] <-> H+ [cytosol] + L-Valine [cytosol] | several | - | - | -
VALte | L-Valine [cytosol] -> L-Valine [extracellular space] | several | - | - | -
VALILELAT2tc | L-Isoleucine [cytosol] + L-Valine [extracellular space] -> L-Valine [cytosol] + L-Isoleucine [extracellular space] | several | - | - | -
TRPPHELAT1tc | L-Phenylalanine [cytosol] + L-Tryptophan [extracellular space] -> L-Phenylalanine [extracellular space] + L-Tryptophan [cytosol] | several | - | - | -
L tryptophan reversible transport via proton symport | H+ [extracellular space] + L-Tryptophan [extracellular space] <-> H+ [cytosol] + L-Tryptophan [cytosol] | several | - | - | -
TRPte | L-Tryptophan [cytosol] -> L-Tryptophan [extracellular space] | several | - | - | -
TRPILELAT2tc | L-Isoleucine [cytosol] + L-Tryptophan [extracellular space] -> L-Isoleucine [extracellular space] + L-Tryptophan [cytosol] | several | - | - | -
TRPt2 | H+ [extracellular space] + L-Tryptophan [extracellular space] -> H+ [cytosol] + L-Tryptophan [cytosol] | several | - | - | -
THRILELAT2tc | L-Isoleucine [cytosol] + L-Threonine [extracellular space] -> L-Isoleucine [extracellular space] + L-Threonine [cytosol] | several | - | - | -
L threonine reversible transport via proton symport | H+ [extracellular space] + L-Threonine [extracellular space] <-> H+ [cytosol] + L-Threonine [cytosol] | several | - | - | -
THRte | L-Threonine [cytosol] -> L-Threonine [extracellular space] | several | - | - | -
THRt2 | H+ [extracellular space] + L-Threonine [extracellular space] -> H+ [cytosol] + L-Threonine [cytosol] | several | - | - | -
TYRILELAT2tc | L-Isoleucine [cytosol] + L-Tyrosine [extracellular space] -> L-Tyrosine [cytosol] + L-Isoleucine [extracellular space] | several | - | - | -
L tyrosine reversible transport via proton symport | H+ [extracellular space] + L-Tyrosine [extracellular space] <-> H+ [cytosol] + L-Tyrosine [cytosol] | several | - | - | -
TYRte | L-Tyrosine [cytosol] -> L-Tyrosine [extracellular space] | several | - | - | -
GLYte | Glycine [cytosol] -> Glycine [extracellular space] | several | - | - | -
ILEt3 | H+ [extracellular space] + L-Isoleucine [cytosol] -> H+ [cytosol] + L-Isoleucine [extracellular space] | several | - | - | -
ILEte | L-Isoleucine [cytosol] -> L-Isoleucine [extracellular space] | several | - | - | -
METt2 | H+ [extracellular space] + L-Methionine [extracellular space] -> H+ [cytosol] + L-Methionine [cytosol] | several | - | - | -
ALAC_St | alac_S [cytosol] <-> alac_S [extracellular space] | several | - | - | -
ALACt2r | H+ [extracellular space] + alac_S [extracellular space] <-> H+ [cytosol] + alac_S [cytosol] | several | - | - | -
Arginineornithine antiporter | L-Arginine [extracellular space] + L Ornithine C5H13N2O2 [cytosol] <-> L-Arginine [cytosol] + L Ornithine C5H13N2O2 [extracellular space] | several | - | - | -
ARGtee | L-Arginine [cytosol] -> L-Arginine [extracellular space] | several | - | - | -
ARGtiDF | L-Arginine [extracellular space] -> L-Arginine [cytosol] | several | - | - | -
Cadmium transport out via ABC system | H2O [cytosol] + ATP C10H12N5O13P3 [cytosol] + Cadmium [cytosol] -> H+ [cytosol] + ADP C10H12N5O10P2 [cytosol] + Phosphate [cytosol] + Cadmium [extracellular space] | several | 3.6.3.3, 3.6.3.46 | - | -
CD2tex2 | Cadmium [extracellular space] <-> Cadmium [cytosol] | several | - | - | -
CD2t3 | H+ [extracellular space] + Cadmium [cytosol] -> H+ [cytosol] + Cadmium [extracellular space] | several | - | - | -
CE2345te | 7alpha-hydroxy-3-oxo-4-cholestenoic acid anion [cytosol] -> 7alpha-hydroxy-3-oxo-4-cholestenoic acid anion [extracellular space] | several | - | - | -
CE2345upt | 7alpha-hydroxy-3-oxo-4-cholestenoic acid anion [extracellular space] -> 7alpha-hydroxy-3-oxo-4-cholestenoic acid anion [cytosol] | several | - | - | -
L-carnitine transport via ABC system | H2O [cytosol] + ATP C10H12N5O13P3 [cytosol] + L-Carnitine [extracellular space] -> H+ [cytosol] + ADP C10H12N5O10P2 [cytosol] + Phosphate [cytosol] + L-Carnitine [cytosol] | several | - | - | -
CRNCT2te | Sodium [cytosol] + L-Carnitine [cytosol] <-> Sodium [extracellular space] + L-Carnitine [extracellular space] | several | - | - | -
CRNtuIR | L-Carnitine [extracellular space] -> L-Carnitine [cytosol] | several | - | - | -
CU2t3r | H+ [cytosol] + Copper [extracellular space] <-> H+ [extracellular space] + Copper [cytosol] | several | - | - | -
Copper export via ATPase | H2O [cytosol] + ATP C10H12N5O13P3 [cytosol] + Copper [cytosol] -> H+ [cytosol] + ADP C10H12N5O10P2 [cytosol] + Phosphate [cytosol] + Copper [extracellular space] | several | 3.6.3, 3.6.3.4 | - | -
Copper transport via ABC system | H2O [cytosol] + ATP C10H12N5O13P3 [cytosol] + Copper [extracellular space] -> H+ [cytosol] + ADP C10H12N5O10P2 [cytosol] + Phosphate [cytosol] + Copper [cytosol] | several | 3.6.3.4 | - | -
CYOBDOX | 0.5 O2 [cytosol] + 4 H+ [cytosol] + cytbdr [cytosol] -> H2O [cytosol] + 2 H+ [extracellular space] + cytbdox [cytosol] | several | - | - | -
CYOBDR | Ubiquinol-8 [cytosol] + cytbdox [cytosol] <-> 2 H+ [extracellular space] + Ubiquinone-8 [cytosol] + cytbdr [cytosol] | several | - | - | -
CYTCR_BD | 0.5 O2 [cytosol] + 4 H+ [cytosol] + cytbr [cytosol] <-> H2O [cytosol] + 2 H+ [extracellular space] + cytbox [cytosol] | several | - | - | -
CYTCR_BO | Ubiquinol-8 [cytosol] + cytbox [cytosol] <-> 2 H+ [extracellular space] + Ubiquinone-8 [cytosol] + cytbr [cytosol] | several | - | - | -
D_LACt2ei | H+ [cytosol] + D-Lactate [cytosol] -> H+ [extracellular space] + D-Lactate [extracellular space] | several | - | - | -
D_LACt2i | H+ [extracellular space] + D-Lactate [extracellular space] -> H+ [cytosol] + D-Lactate [cytosol] | several | - | - | -
DIGALSGALSIDESECt | Digalactosylceramidesulfate [cytosol] -> Digalactosylceramidesulfate [extracellular space] | several | - | - | -
DIGALSGALSIDEt1e | Digalactosylceramidesulfate [extracellular space] -> Digalactosylceramidesulfate [cytosol] | several | - | - | -
ETOHt2 | H+ [extracellular space] + Ethanol [extracellular space] -> H+ [cytosol] + Ethanol [cytosol] | several | - | - | -
Ethanol transport out via proton antiport | H+ [extracellular space] + Ethanol [cytosol] <-> H+ [cytosol] + Ethanol [extracellular space] | several | - | - | -
ETOHti | Ethanol [cytosol] -> Ethanol [extracellular space] | several | - | - | -
FLVRe | NADPH [cytosol] + H+ [extracellular space] + Riboflavin C17H20N4O6 [extracellular space] -> NADP+ [cytosol] + Reduced riboflavin [extracellular space] | several | - | - | -
FOROXAtex | H+ [cytosol] + Formate [cytosol] + Oxalate [extracellular space] <-> H+ [extracellular space] + Formate [extracellular space] + Oxalate [cytosol] | several | - | - | -
Formate transport in via proton symport | H+ [extracellular space] + Formate [extracellular space] -> H+ [cytosol] + Formate [cytosol] | several | - | - | -
Formate transport out via proton antiport | H+ [extracellular space] + Formate [cytosol] -> H+ [cytosol] + Formate [extracellular space] | several | - | - | -
FORti | Formate [cytosol] -> Formate [extracellular space] | several | - | - | -
Fumarate reversible transport via symport | H+ [extracellular space] + Fumarate [extracellular space] <-> H+ [cytosol] + Fumarate [cytosol] | several | - | - | -
FUMt3 | H+ [extracellular space] + Fumarate [cytosol] -> H+ [cytosol] + Fumarate [extracellular space] | several | - | - | -
HYDFUM | 2 H+ [cytosol] + Fumarate [cytosol] + Hydrogen [cytosol] -> 2 H+ [extracellular space] + Succinate [cytosol] | several | - | - | -
D-glucose transport via ABC system | H2O [cytosol] + ATP C10H12N5O13P3 [cytosol] + D-Glucose [extracellular space] -> H+ [cytosol] + ADP C10H12N5O10P2 [cytosol] + Phosphate [cytosol] + D-Glucose [cytosol] | several | 3.6.3.17 | - | -
GLCGLUT2 | D-Glucose [cytosol] -> D-Glucose [extracellular space] | several | - | - | -
GLCt1r | D-Glucose [extracellular space] <-> D-Glucose [cytosol] | several | - | - | -
GLCt2r | H+ [extracellular space] + D-Glucose [extracellular space] <-> H+ [cytosol] + D-Glucose [cytosol] | several | - | - | -
GTHRDabc | H2O [cytosol] + ATP C10H12N5O13P3 [cytosol] + Reduced glutathione [extracellular space] -> H+ [cytosol] + ADP C10H12N5O10P2 [cytosol] + Phosphate [cytosol] + Reduced glutathione [cytosol] | several | - | - | -
r1493 | Reduced glutathione [cytosol] -> Reduced glutathione [extracellular space] | several | - | - | -
HC00005t1e | ApoB100 [extracellular space] -> ApoB100 [cytosol] | several | - | - | -
HC00005te | ApoB100 [cytosol] -> ApoB100 [extracellular space] | several | - | - | -
HC00006t1e | ApoC1 [extracellular space] -> ApoC1 [cytosol] | several | - | - | -
HC00006te | ApoC1 [cytosol] -> ApoC1 [extracellular space] | several | - | - | -
HC00007t1e | ApoC2 [extracellular space] -> ApoC2 [cytosol] | several | - | - | -
HC00007te | ApoC2 [cytosol] -> ApoC2 [extracellular space] | several | - | - | -
HC00008t1e | ApoC3 [extracellular space] -> ApoC3 [cytosol] | several | - | - | -
HC00008te | ApoC3 [cytosol] -> ApoC3 [extracellular space] | several | - | - | -
HC00009t1e | ApoE [extracellular space] -> ApoE [cytosol] | several | - | - | -
HC00009te | ApoE [cytosol] -> ApoE [extracellular space] | several | - | - | -
Heme transport via ABC system | H2O [cytosol] + ATP C10H12N5O13P3 [cytosol] + Protoheme C34H30FeN4O4 [extracellular space] -> H+ [cytosol] + ADP C10H12N5O10P2 [cytosol] + Phosphate [cytosol] + Protoheme C34H30FeN4O4 [cytosol] | several | 3.6.3.41 | - | -
PHEMEe | Protoheme C34H30FeN4O4 [cytosol] -> Protoheme C34H30FeN4O4 [extracellular space] | several | - | - | -
L-histidine transport via ABC system | H2O [cytosol] + ATP C10H12N5O13P3 [cytosol] + L-Histidine [extracellular space] -> H+ [cytosol] + ADP C10H12N5O10P2 [cytosol] + Phosphate [cytosol] + L-Histidine [cytosol] | several | 3.6.3.21 | - | -
L histidine reversible transport via proton symport | H+ [extracellular space] + L-Histidine [extracellular space] <-> H+ [cytosol] + L-Histidine [cytosol] | several | - | - | -
HISTAap | L-Histidine [cytosol] + Histamine extracellular [extracellular space] <-> L-Histidine [extracellular space] + Histamine extracellular [cytosol] | several | - | - | -
HISte | L-Histidine [cytosol] -> L-Histidine [extracellular space] | several | - | - | -
L lysine transport out via proton antiport reversible | H+ [extracellular space] + L-Lysine [cytosol] <-> H+ [cytosol] + L-Lysine [extracellular space] | several | - | - | -
LYStiDF | L-Lysine [extracellular space] -> L-Lysine [cytosol] | several | - | - | -
LYSte | L-Lysine [cytosol] -> L-Lysine [extracellular space] | several | - | - | -
Nitrite transport in via proton symport, reversible | H+ [extracellular space] + Nitrite [extracellular space] <-> H+ [cytosol] + Nitrite [cytosol] | several | - | - | -
Nitrite transport out via proton antiport | H+ [extracellular space] + Nitrite [cytosol] -> H+ [cytosol] + Nitrite [extracellular space] | several | - | - | -
Nitrate transport in via nitrite antiport | Nitrite [cytosol] + Nitrate [extracellular space] -> Nitrite [extracellular space] + Nitrate [cytosol] | several | - | - | -
Nitrate transport in via proton symport | H+ [extracellular space] + Nitrate [cytosol] -> H+ [cytosol] + Nitrate [extracellular space] | several | - | - | -
Nitrate transport in via proton symport | H+ [extracellular space] + Nitrate [extracellular space] -> H+ [cytosol] + Nitrate [cytosol] | several | - | - | -
NO3t3r | H+ [extracellular space] + Nitrate [extracellular space] <-> H+ [cytosol] + Nitrate [cytosol] | several | - | - | -
NO3tabc | H2O [cytosol] + ATP C10H12N5O13P3 [cytosol] + Nitrate [extracellular space] -> H+ [cytosol] + ADP C10H12N5O10P2 [cytosol] + Phosphate [cytosol] + Nitrate [cytosol] | several | - | - | -
PAILSTE_HSSECt | 1-Stearoylglycerophosphoinositol [cytosol] -> 1-Stearoylglycerophosphoinositol [extracellular space] | several | - | - | -
PAILSTE_HSt1e | 1-Stearoylglycerophosphoinositol [extracellular space] -> 1-Stearoylglycerophosphoinositol [cytosol] | several | - | - | -
PCHOLPALME-HSABCt | H2O [cytosol] + ATP C10H12N5O13P3 [cytosol] + 1-Palmitoleoylglycerophosphocholine (Delta 9) [cytosol] -> H+ [cytosol] + ADP C10H12N5O10P2 [cytosol] + Phosphate [cytosol] + 1-Palmitoleoylglycerophosphocholine (Delta 9) [extracellular space] | several | - | - | -
PCHOLPALME-HSt1e | 1-Palmitoleoylglycerophosphocholine (Delta 9) [extracellular space] -> 1-Palmitoleoylglycerophosphocholine (Delta 9) [cytosol] | several | - | - | -
PHENOLt2r | H+ [extracellular space] + Phenol [extracellular space] <-> H+ [cytosol] + Phenol [cytosol] | several | - | - | -
PHENt | Phenol [cytosol] <-> Phenol [extracellular space] | several | - | - | -
PLACt | plac [cytosol] -> plac [extracellular space] | several | - | - | -
PLACt2r | H+ [extracellular space] + plac [extracellular space] <-> H+ [cytosol] + plac [cytosol] | several | - | - | -
PPAt | Propionate (n-C3:0) [extracellular space] -> Propionate (n-C3:0) [cytosol] | several | - | - | -
PPAt2 | Propionate (n-C3:0) [cytosol] -> Propionate (n-C3:0) [extracellular space] | several | - | - | -
L-proline transport via ABC system | H2O [cytosol] + ATP C10H12N5O13P3 [cytosol] + L-Proline [extracellular space] -> H+ [cytosol] + ADP C10H12N5O10P2 [cytosol] + Phosphate [cytosol] + L-Proline [cytosol] | several | - | - | -
L proline transport out via proton antiport | H+ [extracellular space] + L-Proline [cytosol] -> H+ [cytosol] + L-Proline [extracellular space] | several | - | - | -
r0944 | Spermidine [cytosol] <-> Spermidine [extracellular space] | several | - | - | -
Spermidine transport via ABC system | H2O [cytosol] + ATP C10H12N5O13P3 [cytosol] + Spermidine [extracellular space] -> H+ [cytosol] + ADP C10H12N5O10P2 [cytosol] + Phosphate [cytosol] + Spermidine [cytosol] | several | 3.6.3.31 | - | -
SPMTDe | Spermidine [extracellular space] <-> Spermidine [cytosol] | several | - | - | -
Riboflavin transport in via proton symport | H+ [extracellular space] + Riboflavin C17H20N4O6 [extracellular space] -> H+ [cytosol] + Riboflavin C17H20N4O6 [cytosol] | several | - | - | -
RIBFLVt4 | Sodium [extracellular space] + Riboflavin C17H20N4O6 [extracellular space] <-> Sodium [cytosol] + Riboflavin C17H20N4O6 [cytosol] | several | - | - | -
RIBFLVte | H2O [cytosol] + ATP C10H12N5O13P3 [cytosol] + Riboflavin C17H20N4O6 [cytosol] -> H+ [cytosol] + ADP C10H12N5O10P2 [cytosol] + Phosphate [cytosol] + Riboflavin C17H20N4O6 [extracellular space] | several | - | - | -
RIBFLVt4i | Sodium [extracellular space] + Riboflavin C17H20N4O6 [extracellular space] -> Sodium [cytosol] + Riboflavin C17H20N4O6 [cytosol] | several | - | - | -
SBT_Dtde | D-Sorbitol [cytosol] <-> D-Sorbitol [extracellular space] | several | - | - | -
SBTle | D-Sorbitol [extracellular space] -> D-Sorbitol [cytosol] | several | - | - | -
SBTt | D-Sorbitol [extracellular space] <-> D-Sorbitol [cytosol] | several | - | - | -
SBTt6i | H+ [extracellular space] + D-Sorbitol [extracellular space] -> H+ [cytosol] + D-Sorbitol [cytosol] | several | - | - | -
Taurine transport via ABC system | H2O [cytosol] + ATP C10H12N5O13P3 [cytosol] + Taurine C2H7NO3S [extracellular space] -> H+ [cytosol] + ADP C10H12N5O10P2 [cytosol] + Phosphate [cytosol] + Taurine C2H7NO3S [cytosol] | several | 3.6.3.36 | - | -
TAURCHAe | Taurine C2H7NO3S [cytosol] -> Taurine C2H7NO3S [extracellular space] | several | - | - | -
TAURt2r | H+ [extracellular space] + Taurine C2H7NO3S [extracellular space] <-> H+ [cytosol] + Taurine C2H7NO3S [cytosol] | several | - | - | -
TAURtex2 | Taurine C2H7NO3S [extracellular space] <-> Taurine C2H7NO3S [cytosol] | several | - | - | -
Thymidine transport in via proton symport | H+ [extracellular space] + Thymidine C10H14N2O5 [extracellular space] -> H+ [cytosol] + Thymidine C10H14N2O5 [cytosol] | several | - | - | -
THMDt4r | Sodium [extracellular space] + Thymidine C10H14N2O5 [extracellular space] <-> Sodium [cytosol] + Thymidine C10H14N2O5 [cytosol] | several | - | - | -
THYMDtr2 | Thymidine C10H14N2O5 [cytosol] <-> Thymidine C10H14N2O5 [extracellular space] | several | - | - | -
THMDt5le | 2 Sodium [extracellular space] + Thymidine C10H14N2O5 [extracellular space] -> 2 Sodium [cytosol] + Thymidine C10H14N2O5 [cytosol] | several | - | - | -

Subsystem: Transport